One subsystem of Lu2021-Genome scale metabolic models for yeast species of clade Pichiaceae (rpazuki/Organisms-Of-Interest), a genome-scale metabolic model of an organism or community that the file does not name: 176 reactions and 16 genes (part 2 of 2).

95. phosphatidylinositol 4-kinase (1-18:0, 2-16:1), cell envelope, EC 2.7.1.67
   ATP + 1-phosphatidyl-1D-myo-inositol (1-18:0, 2-16:1) -> H+ + ADP + 1-phosphatidyl-1D-myo-inositol 4-phosphate (1-18:0, 2-16:1)  (cell envelope)
   Genes: YJL100W [Komagataella_pastoris@Seq_6] or YLR305C [Komagataella_pastoris@Seq_2696]
   Evidence: PMID 22345606

96. PI 4-P 5-kinase (1-18:0, 2-16:1), cell envelope, EC 2.7.1.68
   ATP + 1-phosphatidyl-1D-myo-inositol 4-phosphate (1-18:0, 2-16:1) -> H+ + ADP + 1-phosphatidyl-1D-myo-inositol 4,5-bisphosphate (1-18:0, 2-16:1)  (cell envelope)
   Genes: YDR208W [Komagataella_pastoris@Seq_833]
   Evidence: PMID 22345606

97. PI 4,5-P2 phosphatase (1-18:0, 2-16:1), cell envelope, EC 3.1.3.-, 3.1.3.36
   1-phosphatidyl-1D-myo-inositol 4,5-bisphosphate (1-18:0, 2-16:1) + H2O -> 1-phosphatidyl-1D-myo-inositol 4-phosphate (1-18:0, 2-16:1) + phosphate  (cell envelope)
   Genes: YNL106C [Komagataella_pastoris@Seq_1625] or YNL106C [Komagataella_pastoris@Seq_3047]
   Evidence: PMID 22345606

98. PI 4-P phosphatase (1-18:0, 2-16:1), cell envelope, EC 3.1.3.-, 3.1.3.36
   1-phosphatidyl-1D-myo-inositol 4-phosphate (1-18:0, 2-16:1) + H2O -> 1-phosphatidyl-1D-myo-inositol (1-18:0, 2-16:1) + phosphate  (cell envelope)
   Genes: YNL106C [Komagataella_pastoris@Seq_1625] or YNL106C [Komagataella_pastoris@Seq_3047]
   Evidence: PMID 22345606

99. PI 3,5-P2 phosphatase (1-18:1, 2-16:1), cell envelope, EC 3.1.3.-, 3.1.3.36
   H2O + 1-phosphatidyl-1D-myo-inositol 3,5-bisphosphate (1-18:1, 2-16:1) -> phosphate + 1-phosphatidyl-1D-myo-inositol 3-phosphate (1-18:1, 2-16:1)  (cell envelope)
   Genes: YNL106C [Komagataella_pastoris@Seq_1625] or YNL106C [Komagataella_pastoris@Seq_3047]
   Evidence: PMID 22345606

100. PI 3-P phosphatase (1-18:1, 2-16:1), cell envelope, EC 3.1.3.-, 3.1.3.36
   H2O + 1-phosphatidyl-1D-myo-inositol 3-phosphate (1-18:1, 2-16:1) -> 1-phosphatidyl-1D-myo-inositol (1-18:1, 2-16:1) + phosphate  (cell envelope)
   Genes: YNL106C [Komagataella_pastoris@Seq_1625] or YNL106C [Komagataella_pastoris@Seq_3047]
   Evidence: PMID 22345606

101. phosphatidylinositol 4-kinase (1-18:1, 2-16:1), cell envelope, EC 2.7.1.67
   ATP + 1-phosphatidyl-1D-myo-inositol (1-18:1, 2-16:1) -> H+ + ADP + 1-phosphatidyl-1D-myo-inositol 4-phosphate (1-18:1, 2-16:1)  (cell envelope)
   Genes: YJL100W [Komagataella_pastoris@Seq_6] or YLR305C [Komagataella_pastoris@Seq_2696]
   Evidence: PMID 22345606

102. PI 4-P 5-kinase (1-18:1, 2-16:1), cell envelope, EC 2.7.1.68
   ATP + 1-phosphatidyl-1D-myo-inositol 4-phosphate (1-18:1, 2-16:1) -> H+ + ADP + 1-phosphatidyl-1D-myo-inositol 4,5-bisphosphate (1-18:1, 2-16:1)  (cell envelope)
   Genes: YDR208W [Komagataella_pastoris@Seq_833]
   Evidence: PMID 22345606

103. PI 4,5-P2 phosphatase (1-18:1, 2-16:1), cell envelope, EC 3.1.3.-, 3.1.3.36
   1-phosphatidyl-1D-myo-inositol 4,5-bisphosphate (1-18:1, 2-16:1) + H2O -> 1-phosphatidyl-1D-myo-inositol 4-phosphate (1-18:1, 2-16:1) + phosphate  (cell envelope)
   Genes: YNL106C [Komagataella_pastoris@Seq_1625] or YNL106C [Komagataella_pastoris@Seq_3047]
   Evidence: PMID 22345606

104. PI 4-P phosphatase (1-18:1, 2-16:1), cell envelope, EC 3.1.3.-, 3.1.3.36
   1-phosphatidyl-1D-myo-inositol 4-phosphate (1-18:1, 2-16:1) + H2O -> 1-phosphatidyl-1D-myo-inositol (1-18:1, 2-16:1) + phosphate  (cell envelope)
   Genes: YNL106C [Komagataella_pastoris@Seq_1625] or YNL106C [Komagataella_pastoris@Seq_3047]
   Evidence: PMID 22345606

105. PI 3,5-P2 phosphatase (1-16:0, 2-18:1), cell envelope, EC 3.1.3.-, 3.1.3.36
   H2O + 1-phosphatidyl-1D-myo-inositol 3,5-bisphosphate (1-16:0, 2-18:1) -> phosphate + 1-phosphatidyl-1D-myo-inositol 3-phosphate (1-16:0, 2-18:1)  (cell envelope)
   Genes: YNL106C [Komagataella_pastoris@Seq_1625] or YNL106C [Komagataella_pastoris@Seq_3047]
   Evidence: PMID 22345606

106. PI 3-P phosphatase (1-16:0, 2-18:1), cell envelope, EC 3.1.3.-, 3.1.3.36
   H2O + 1-phosphatidyl-1D-myo-inositol 3-phosphate (1-16:0, 2-18:1) -> 1-phosphatidyl-1D-myo-inositol (1-16:0, 2-18:1) + phosphate  (cell envelope)
   Genes: YNL106C [Komagataella_pastoris@Seq_1625] or YNL106C [Komagataella_pastoris@Seq_3047]
   Evidence: PMID 22345606

107. phosphatidylinositol 4-kinase (1-16:0, 2-18:1), cell envelope, EC 2.7.1.67
   ATP + 1-phosphatidyl-1D-myo-inositol (1-16:0, 2-18:1) -> H+ + ADP + 1-phosphatidyl-1D-myo-inositol 4-phosphate (1-16:0, 2-18:1)  (cell envelope)
   Genes: YJL100W [Komagataella_pastoris@Seq_6] or YLR305C [Komagataella_pastoris@Seq_2696]
   Evidence: PMID 22345606

108. PI 4-P 5-kinase (1-16:0, 2-18:1), cell envelope, EC 2.7.1.68
   ATP + 1-phosphatidyl-1D-myo-inositol 4-phosphate (1-16:0, 2-18:1) -> H+ + ADP + 1-phosphatidyl-1D-myo-inositol 4,5-bisphosphate (1-16:0, 2-18:1)  (cell envelope)
   Genes: YDR208W [Komagataella_pastoris@Seq_833]
   Evidence: PMID 22345606

109. PI 4,5-P2 phosphatase (1-16:0, 2-18:1), cell envelope, EC 3.1.3.-, 3.1.3.36
   1-phosphatidyl-1D-myo-inositol 4,5-bisphosphate (1-16:0, 2-18:1) + H2O -> 1-phosphatidyl-1D-myo-inositol 4-phosphate (1-16:0, 2-18:1) + phosphate  (cell envelope)
   Genes: YNL106C [Komagataella_pastoris@Seq_1625] or YNL106C [Komagataella_pastoris@Seq_3047]
   Evidence: PMID 22345606

110. PI 4-P phosphatase (1-16:0, 2-18:1), cell envelope, EC 3.1.3.-, 3.1.3.36
   1-phosphatidyl-1D-myo-inositol 4-phosphate (1-16:0, 2-18:1) + H2O -> 1-phosphatidyl-1D-myo-inositol (1-16:0, 2-18:1) + phosphate  (cell envelope)
   Genes: YNL106C [Komagataella_pastoris@Seq_1625] or YNL106C [Komagataella_pastoris@Seq_3047]
   Evidence: PMID 22345606

111. PI 3,5-P2 phosphatase (1-16:1, 2-18:1), cell envelope, EC 3.1.3.-, 3.1.3.36
   H2O + 1-phosphatidyl-1D-myo-inositol 3,5-bisphosphate (1-16:1, 2-18:1) -> phosphate + 1-phosphatidyl-1D-myo-inositol 3-phosphate (1-16:1, 2-18:1)  (cell envelope)
   Genes: YNL106C [Komagataella_pastoris@Seq_1625] or YNL106C [Komagataella_pastoris@Seq_3047]
   Evidence: PMID 22345606

112. PI 3-P phosphatase (1-16:1, 2-18:1), cell envelope, EC 3.1.3.-, 3.1.3.36
   H2O + 1-phosphatidyl-1D-myo-inositol 3-phosphate (1-16:1, 2-18:1) -> 1-phosphatidyl-1D-myo-inositol (1-16:1, 2-18:1) + phosphate  (cell envelope)
   Genes: YNL106C [Komagataella_pastoris@Seq_1625] or YNL106C [Komagataella_pastoris@Seq_3047]
   Evidence: PMID 22345606

113. phosphatidylinositol 4-kinase (1-16:1, 2-18:1), cell envelope, EC 2.7.1.67
   ATP + 1-phosphatidyl-1D-myo-inositol (1-16:1, 2-18:1) -> H+ + ADP + 1-phosphatidyl-1D-myo-inositol 4-phosphate (1-16:1, 2-18:1)  (cell envelope)
   Genes: YJL100W [Komagataella_pastoris@Seq_6] or YLR305C [Komagataella_pastoris@Seq_2696]
   Evidence: PMID 22345606

114. PI 4-P 5-kinase (1-16:1, 2-18:1), cell envelope, EC 2.7.1.68
   ATP + 1-phosphatidyl-1D-myo-inositol 4-phosphate (1-16:1, 2-18:1) -> H+ + ADP + 1-phosphatidyl-1D-myo-inositol 4,5-bisphosphate (1-16:1, 2-18:1)  (cell envelope)
   Genes: YDR208W [Komagataella_pastoris@Seq_833]
   Evidence: PMID 22345606

115. PI 4,5-P2 phosphatase (1-16:1, 2-18:1), cell envelope, EC 3.1.3.-, 3.1.3.36
   1-phosphatidyl-1D-myo-inositol 4,5-bisphosphate (1-16:1, 2-18:1) + H2O -> 1-phosphatidyl-1D-myo-inositol 4-phosphate (1-16:1, 2-18:1) + phosphate  (cell envelope)
   Genes: YNL106C [Komagataella_pastoris@Seq_1625] or YNL106C [Komagataella_pastoris@Seq_3047]
   Evidence: PMID 22345606

116. PI 4-P phosphatase (1-16:1, 2-18:1), cell envelope, EC 3.1.3.-, 3.1.3.36
   1-phosphatidyl-1D-myo-inositol 4-phosphate (1-16:1, 2-18:1) + H2O -> 1-phosphatidyl-1D-myo-inositol (1-16:1, 2-18:1) + phosphate  (cell envelope)
   Genes: YNL106C [Komagataella_pastoris@Seq_1625] or YNL106C [Komagataella_pastoris@Seq_3047]
   Evidence: PMID 22345606

117. PI 3,5-P2 phosphatase (1-18:0, 2-18:1), cell envelope, EC 3.1.3.-, 3.1.3.36
   H2O + 1-phosphatidyl-1D-myo-inositol 3,5-bisphosphate (1-18:0, 2-18:1) -> phosphate + 1-phosphatidyl-1D-myo-inositol 3-phosphate (1-18:0, 2-18:1)  (cell envelope)
   Genes: YNL106C [Komagataella_pastoris@Seq_1625] or YNL106C [Komagataella_pastoris@Seq_3047]
   Evidence: PMID 22345606

118. PI 3-P phosphatase (1-18:0, 2-18:1), cell envelope, EC 3.1.3.-, 3.1.3.36
   H2O + 1-phosphatidyl-1D-myo-inositol 3-phosphate (1-18:0, 2-18:1) -> 1-phosphatidyl-1D-myo-inositol (1-18:0, 2-18:1) + phosphate  (cell envelope)
   Genes: YNL106C [Komagataella_pastoris@Seq_1625] or YNL106C [Komagataella_pastoris@Seq_3047]
   Evidence: PMID 22345606

119. phosphatidylinositol 4-kinase (1-18:0, 2-18:1), cell envelope, EC 2.7.1.67
   ATP + 1-phosphatidyl-1D-myo-inositol (1-18:0, 2-18:1) -> H+ + ADP + 1-phosphatidyl-1D-myo-inositol 4-phosphate (1-18:0, 2-18:1)  (cell envelope)
   Genes: YJL100W [Komagataella_pastoris@Seq_6] or YLR305C [Komagataella_pastoris@Seq_2696]
   Evidence: PMID 22345606

120. PI 4-P 5-kinase (1-18:0, 2-18:1), cell envelope, EC 2.7.1.68
   ATP + 1-phosphatidyl-1D-myo-inositol 4-phosphate (1-18:0, 2-18:1) -> H+ + ADP + 1-phosphatidyl-1D-myo-inositol 4,5-bisphosphate (1-18:0, 2-18:1)  (cell envelope)
   Genes: YDR208W [Komagataella_pastoris@Seq_833]
   Evidence: PMID 22345606

121. PI 4,5-P2 phosphatase (1-18:0, 2-18:1), cell envelope, EC 3.1.3.-, 3.1.3.36
   1-phosphatidyl-1D-myo-inositol 4,5-bisphosphate (1-18:0, 2-18:1) + H2O -> 1-phosphatidyl-1D-myo-inositol 4-phosphate (1-18:0, 2-18:1) + phosphate  (cell envelope)
   Genes: YNL106C [Komagataella_pastoris@Seq_1625] or YNL106C [Komagataella_pastoris@Seq_3047]
   Evidence: PMID 22345606

122. PI 4-P phosphatase (1-18:0, 2-18:1), cell envelope, EC 3.1.3.-, 3.1.3.36
   1-phosphatidyl-1D-myo-inositol 4-phosphate (1-18:0, 2-18:1) + H2O -> 1-phosphatidyl-1D-myo-inositol (1-18:0, 2-18:1) + phosphate  (cell envelope)
   Genes: YNL106C [Komagataella_pastoris@Seq_1625] or YNL106C [Komagataella_pastoris@Seq_3047]
   Evidence: PMID 22345606

123. PI 3,5-P2 phosphatase (1-18:1, 2-18:1), cell envelope, EC 3.1.3.-, 3.1.3.36
   H2O + 1-phosphatidyl-1D-myo-inositol 3,5-bisphosphate (1-18:1, 2-18:1) -> phosphate + 1-phosphatidyl-1D-myo-inositol 3-phosphate (1-18:1, 2-18:1)  (cell envelope)
   Genes: YNL106C [Komagataella_pastoris@Seq_1625] or YNL106C [Komagataella_pastoris@Seq_3047]
   Evidence: PMID 22345606

124. PI 3-P phosphatase (1-18:1, 2-18:1), cell envelope, EC 3.1.3.-, 3.1.3.36
   H2O + 1-phosphatidyl-1D-myo-inositol 3-phosphate (1-18:1, 2-18:1) -> 1-phosphatidyl-1D-myo-inositol (1-18:1, 2-18:1) + phosphate  (cell envelope)
   Genes: YNL106C [Komagataella_pastoris@Seq_1625] or YNL106C [Komagataella_pastoris@Seq_3047]
   Evidence: PMID 22345606

125. phosphatidylinositol 4-kinase (1-18:1, 2-18:1), cell envelope, EC 2.7.1.67
   ATP + 1-phosphatidyl-1D-myo-inositol (1-18:1, 2-18:1) -> H+ + ADP + 1-phosphatidyl-1D-myo-inositol 4-phosphate (1-18:1, 2-18:1)  (cell envelope)
   Genes: YJL100W [Komagataella_pastoris@Seq_6] or YLR305C [Komagataella_pastoris@Seq_2696]
   Evidence: PMID 22345606

126. PI 4-P 5-kinase (1-18:1, 2-18:1), cell envelope, EC 2.7.1.68
   ATP + 1-phosphatidyl-1D-myo-inositol 4-phosphate (1-18:1, 2-18:1) -> H+ + ADP + 1-phosphatidyl-1D-myo-inositol 4,5-bisphosphate (1-18:1, 2-18:1)  (cell envelope)
   Genes: YDR208W [Komagataella_pastoris@Seq_833]
   Evidence: PMID 22345606

127. PI 4,5-P2 phosphatase (1-18:1, 2-18:1), cell envelope, EC 3.1.3.-, 3.1.3.36
   1-phosphatidyl-1D-myo-inositol 4,5-bisphosphate (1-18:1, 2-18:1) + H2O -> 1-phosphatidyl-1D-myo-inositol 4-phosphate (1-18:1, 2-18:1) + phosphate  (cell envelope)
   Genes: YNL106C [Komagataella_pastoris@Seq_1625] or YNL106C [Komagataella_pastoris@Seq_3047]
   Evidence: PMID 22345606

128. PI 4-P phosphatase (1-18:1, 2-18:1), cell envelope, EC 3.1.3.-, 3.1.3.36
   1-phosphatidyl-1D-myo-inositol 4-phosphate (1-18:1, 2-18:1) + H2O -> 1-phosphatidyl-1D-myo-inositol (1-18:1, 2-18:1) + phosphate  (cell envelope)
   Genes: YNL106C [Komagataella_pastoris@Seq_1625] or YNL106C [Komagataella_pastoris@Seq_3047]
   Evidence: PMID 22345606

129. PI 3,5-P2 phosphatase (1-16:0, 2-16:1), cytoplasm, EC 3.1.3.-, 3.1.3.36
   H2O + 1-phosphatidyl-1D-myo-inositol 3,5-bisphosphate (1-16:0, 2-16:1) -> phosphate + 1-phosphatidyl-1D-myo-inositol 3-phosphate (1-16:0, 2-16:1)  (cytoplasm)
   Genes: YNL106C [Komagataella_pastoris@Seq_1625] or YNL106C [Komagataella_pastoris@Seq_3047]
   Evidence: PMID 22345606

130. PI 3-P phosphatase (1-16:0, 2-16:1), cytoplasm, EC 3.1.3.-, 3.1.3.36, 3.1.3.64
   H2O + 1-phosphatidyl-1D-myo-inositol 3-phosphate (1-16:0, 2-16:1) -> phosphate + 1-phosphatidyl-1D-myo-inositol (1-16:0, 2-16:1)  (cytoplasm)
   Genes: YNL106C [Komagataella_pastoris@Seq_1625] or YNL106C [Komagataella_pastoris@Seq_3047] or YJR110W [Komagataella_pastoris@Seq_519] or YJR110W [Komagataella_pastoris@Seq_570]
   Evidence: PMID 22345606

131. PI 3,5-P2 phosphatase (1-16:1, 2-16:1), cytoplasm, EC 3.1.3.-, 3.1.3.36
   H2O + 1-phosphatidyl-1D-myo-inositol 3,5-bisphosphate (1-16:1, 2-16:1) -> phosphate + 1-phosphatidyl-1D-myo-inositol 3-phosphate (1-16:1, 2-16:1)  (cytoplasm)
   Genes: YNL106C [Komagataella_pastoris@Seq_1625] or YNL106C [Komagataella_pastoris@Seq_3047]
   Evidence: PMID 22345606

132. PI 3-P phosphatase (1-16:1, 2-16:1), cytoplasm, EC 3.1.3.-, 3.1.3.36, 3.1.3.64
   H2O + 1-phosphatidyl-1D-myo-inositol 3-phosphate (1-16:1, 2-16:1) -> phosphate + 1-phosphatidyl-1D-myo-inositol (1-16:1, 2-16:1)  (cytoplasm)
   Genes: YNL106C [Komagataella_pastoris@Seq_1625] or YNL106C [Komagataella_pastoris@Seq_3047] or YJR110W [Komagataella_pastoris@Seq_519] or YJR110W [Komagataella_pastoris@Seq_570]
   Evidence: PMID 22345606

133. PI 3,5-P2 phosphatase (1-18:0, 2-16:1), cytoplasm, EC 3.1.3.-, 3.1.3.36
   H2O + 1-phosphatidyl-1D-myo-inositol 3,5-bisphosphate (1-18:0, 2-16:1) -> phosphate + 1-phosphatidyl-1D-myo-inositol 3-phosphate (1-18:0, 2-16:1)  (cytoplasm)
   Genes: YNL106C [Komagataella_pastoris@Seq_1625] or YNL106C [Komagataella_pastoris@Seq_3047]
   Evidence: PMID 22345606

134. PI 3-P phosphatase (1-18:0, 2-16:1), cytoplasm, EC 3.1.3.-, 3.1.3.36, 3.1.3.64
   H2O + 1-phosphatidyl-1D-myo-inositol 3-phosphate (1-18:0, 2-16:1) -> phosphate + 1-phosphatidyl-1D-myo-inositol (1-18:0, 2-16:1)  (cytoplasm)
   Genes: YNL106C [Komagataella_pastoris@Seq_1625] or YNL106C [Komagataella_pastoris@Seq_3047] or YJR110W [Komagataella_pastoris@Seq_519] or YJR110W [Komagataella_pastoris@Seq_570]
   Evidence: PMID 22345606

135. PI 3,5-P2 phosphatase (1-18:1, 2-16:1), cytoplasm, EC 3.1.3.-, 3.1.3.36
   H2O + 1-phosphatidyl-1D-myo-inositol 3,5-bisphosphate (1-18:1, 2-16:1) -> phosphate + 1-phosphatidyl-1D-myo-inositol 3-phosphate (1-18:1, 2-16:1)  (cytoplasm)
   Genes: YNL106C [Komagataella_pastoris@Seq_1625] or YNL106C [Komagataella_pastoris@Seq_3047]
   Evidence: PMID 22345606

136. PI 3-P phosphatase (1-18:1, 2-16:1), cytoplasm, EC 3.1.3.-, 3.1.3.36, 3.1.3.64
   H2O + 1-phosphatidyl-1D-myo-inositol 3-phosphate (1-18:1, 2-16:1) -> phosphate + 1-phosphatidyl-1D-myo-inositol (1-18:1, 2-16:1)  (cytoplasm)
   Genes: YNL106C [Komagataella_pastoris@Seq_1625] or YNL106C [Komagataella_pastoris@Seq_3047] or YJR110W [Komagataella_pastoris@Seq_519] or YJR110W [Komagataella_pastoris@Seq_570]
   Evidence: PMID 22345606

137. PI 3,5-P2 phosphatase (1-16:0, 2-18:1), cytoplasm, EC 3.1.3.-, 3.1.3.36
   H2O + 1-phosphatidyl-1D-myo-inositol 3,5-bisphosphate (1-16:0, 2-18:1) -> phosphate + 1-phosphatidyl-1D-myo-inositol 3-phosphate (1-16:0, 2-18:1)  (cytoplasm)
   Genes: YNL106C [Komagataella_pastoris@Seq_1625] or YNL106C [Komagataella_pastoris@Seq_3047]
   Evidence: PMID 22345606

138. PI 3-P phosphatase (1-16:0, 2-18:1), cytoplasm, EC 3.1.3.-, 3.1.3.36, 3.1.3.64
   H2O + 1-phosphatidyl-1D-myo-inositol 3-phosphate (1-16:0, 2-18:1) -> phosphate + 1-phosphatidyl-1D-myo-inositol (1-16:0, 2-18:1)  (cytoplasm)
   Genes: YNL106C [Komagataella_pastoris@Seq_1625] or YNL106C [Komagataella_pastoris@Seq_3047] or YJR110W [Komagataella_pastoris@Seq_519] or YJR110W [Komagataella_pastoris@Seq_570]
   Evidence: PMID 22345606

139. PI 3,5-P2 phosphatase (1-16:1, 2-18:1), cytoplasm, EC 3.1.3.-, 3.1.3.36
   H2O + 1-phosphatidyl-1D-myo-inositol 3,5-bisphosphate (1-16:1, 2-18:1) -> phosphate + 1-phosphatidyl-1D-myo-inositol 3-phosphate (1-16:1, 2-18:1)  (cytoplasm)
   Genes: YNL106C [Komagataella_pastoris@Seq_1625] or YNL106C [Komagataella_pastoris@Seq_3047]
   Evidence: PMID 22345606

140. PI 3-P phosphatase (1-16:1, 2-18:1), cytoplasm, EC 3.1.3.-, 3.1.3.36, 3.1.3.64
   H2O + 1-phosphatidyl-1D-myo-inositol 3-phosphate (1-16:1, 2-18:1) -> phosphate + 1-phosphatidyl-1D-myo-inositol (1-16:1, 2-18:1)  (cytoplasm)
   Genes: YNL106C [Komagataella_pastoris@Seq_1625] or YNL106C [Komagataella_pastoris@Seq_3047] or YJR110W [Komagataella_pastoris@Seq_519] or YJR110W [Komagataella_pastoris@Seq_570]
   Evidence: PMID 22345606

141. PI 3,5-P2 phosphatase (1-18:0, 2-18:1), cytoplasm, EC 3.1.3.-, 3.1.3.36
   H2O + 1-phosphatidyl-1D-myo-inositol 3,5-bisphosphate (1-18:0, 2-18:1) -> phosphate + 1-phosphatidyl-1D-myo-inositol 3-phosphate (1-18:0, 2-18:1)  (cytoplasm)
   Genes: YNL106C [Komagataella_pastoris@Seq_1625] or YNL106C [Komagataella_pastoris@Seq_3047]
   Evidence: PMID 22345606

142. PI 3-P phosphatase (1-18:0, 2-18:1), cytoplasm, EC 3.1.3.-, 3.1.3.36, 3.1.3.64
   H2O + 1-phosphatidyl-1D-myo-inositol 3-phosphate (1-18:0, 2-18:1) -> phosphate + 1-phosphatidyl-1D-myo-inositol (1-18:0, 2-18:1)  (cytoplasm)
   Genes: YNL106C [Komagataella_pastoris@Seq_1625] or YNL106C [Komagataella_pastoris@Seq_3047] or YJR110W [Komagataella_pastoris@Seq_519] or YJR110W [Komagataella_pastoris@Seq_570]
   Evidence: PMID 22345606

143. PI 3,5-P2 phosphatase (1-18:1, 2-18:1), cytoplasm, EC 3.1.3.-, 3.1.3.36
   H2O + 1-phosphatidyl-1D-myo-inositol 3,5-bisphosphate (1-18:1, 2-18:1) -> phosphate + 1-phosphatidyl-1D-myo-inositol 3-phosphate (1-18:1, 2-18:1)  (cytoplasm)
   Genes: YNL106C [Komagataella_pastoris@Seq_1625] or YNL106C [Komagataella_pastoris@Seq_3047]
   Evidence: PMID 22345606

144. PI 3-P phosphatase (1-18:1, 2-18:1), cytoplasm, EC 3.1.3.-, 3.1.3.36, 3.1.3.64
   H2O + 1-phosphatidyl-1D-myo-inositol 3-phosphate (1-18:1, 2-18:1) -> phosphate + 1-phosphatidyl-1D-myo-inositol (1-18:1, 2-18:1)  (cytoplasm)
   Genes: YNL106C [Komagataella_pastoris@Seq_1625] or YNL106C [Komagataella_pastoris@Seq_3047] or YJR110W [Komagataella_pastoris@Seq_519] or YJR110W [Komagataella_pastoris@Seq_570]
   Evidence: PMID 22345606

145. PI 4,5-P2 phosphatase (1-16:0, 2-16:1), cytoplasm, EC 3.1.3.-, 3.1.3.36
   H2O + 1-phosphatidyl-1D-myo-inositol 4,5-bisphosphate (1-16:0, 2-16:1) -> phosphate + 1-phosphatidyl-1D-myo-inositol 4-phosphate (1-16:0, 2-16:1)  (cytoplasm)
   Genes: YNL106C [Komagataella_pastoris@Seq_1625] or YNL106C [Komagataella_pastoris@Seq_3047]
   Evidence: PMID 22345606

146. PI 4-P phosphatase (1-16:0, 2-16:1), cytoplasm, EC 3.1.3.-, 3.1.3.36
   H2O + 1-phosphatidyl-1D-myo-inositol 4-phosphate (1-16:0, 2-16:1) -> phosphate + 1-phosphatidyl-1D-myo-inositol (1-16:0, 2-16:1)  (cytoplasm)
   Genes: YNL106C [Komagataella_pastoris@Seq_1625] or YNL106C [Komagataella_pastoris@Seq_3047]
   Evidence: PMID 22345606

147. PI 4,5-P2 phosphatase (1-16:1, 2-16:1), cytoplasm, EC 3.1.3.-, 3.1.3.36
   H2O + 1-phosphatidyl-1D-myo-inositol 4,5-bisphosphate (1-16:1, 2-16:1) -> phosphate + 1-phosphatidyl-1D-myo-inositol 4-phosphate (1-16:1, 2-16:1)  (cytoplasm)
   Genes: YNL106C [Komagataella_pastoris@Seq_1625] or YNL106C [Komagataella_pastoris@Seq_3047]
   Evidence: PMID 22345606

148. PI 4-P phosphatase (1-16:1, 2-16:1), cytoplasm, EC 3.1.3.-, 3.1.3.36
   H2O + 1-phosphatidyl-1D-myo-inositol 4-phosphate (1-16:1, 2-16:1) -> phosphate + 1-phosphatidyl-1D-myo-inositol (1-16:1, 2-16:1)  (cytoplasm)
   Genes: YNL106C [Komagataella_pastoris@Seq_1625] or YNL106C [Komagataella_pastoris@Seq_3047]
   Evidence: PMID 22345606

149. PI 4,5-P2 phosphatase (1-18:0, 2-16:1), cytoplasm, EC 3.1.3.-, 3.1.3.36
   H2O + 1-phosphatidyl-1D-myo-inositol 4,5-bisphosphate (1-18:0, 2-16:1) -> phosphate + 1-phosphatidyl-1D-myo-inositol 4-phosphate (1-18:0, 2-16:1)  (cytoplasm)
   Genes: YNL106C [Komagataella_pastoris@Seq_1625] or YNL106C [Komagataella_pastoris@Seq_3047]
   Evidence: PMID 22345606

150. PI 4-P phosphatase (1-18:0, 2-16:1), cytoplasm, EC 3.1.3.-, 3.1.3.36
   H2O + 1-phosphatidyl-1D-myo-inositol 4-phosphate (1-18:0, 2-16:1) -> phosphate + 1-phosphatidyl-1D-myo-inositol (1-18:0, 2-16:1)  (cytoplasm)
   Genes: YNL106C [Komagataella_pastoris@Seq_1625] or YNL106C [Komagataella_pastoris@Seq_3047]
   Evidence: PMID 22345606

151. PI 4,5-P2 phosphatase (1-18:1, 2-16:1), cytoplasm, EC 3.1.3.-, 3.1.3.36
   H2O + 1-phosphatidyl-1D-myo-inositol 4,5-bisphosphate (1-18:1, 2-16:1) -> phosphate + 1-phosphatidyl-1D-myo-inositol 4-phosphate (1-18:1, 2-16:1)  (cytoplasm)
   Genes: YNL106C [Komagataella_pastoris@Seq_1625] or YNL106C [Komagataella_pastoris@Seq_3047]
   Evidence: PMID 22345606

152. PI 4-P phosphatase (1-18:1, 2-16:1), cytoplasm, EC 3.1.3.-, 3.1.3.36
   H2O + 1-phosphatidyl-1D-myo-inositol 4-phosphate (1-18:1, 2-16:1) -> phosphate + 1-phosphatidyl-1D-myo-inositol (1-18:1, 2-16:1)  (cytoplasm)
   Genes: YNL106C [Komagataella_pastoris@Seq_1625] or YNL106C [Komagataella_pastoris@Seq_3047]
   Evidence: PMID 22345606

153. PI 4,5-P2 phosphatase (1-16:0, 2-18:1), cytoplasm, EC 3.1.3.-, 3.1.3.36
   H2O + 1-phosphatidyl-1D-myo-inositol 4,5-bisphosphate (1-16:0, 2-18:1) -> phosphate + 1-phosphatidyl-1D-myo-inositol 4-phosphate (1-16:0, 2-18:1)  (cytoplasm)
   Genes: YNL106C [Komagataella_pastoris@Seq_1625] or YNL106C [Komagataella_pastoris@Seq_3047]
   Evidence: PMID 22345606

154. PI 4-P phosphatase (1-16:0, 2-18:1), cytoplasm, EC 3.1.3.-, 3.1.3.36
   H2O + 1-phosphatidyl-1D-myo-inositol 4-phosphate (1-16:0, 2-18:1) -> phosphate + 1-phosphatidyl-1D-myo-inositol (1-16:0, 2-18:1)  (cytoplasm)
   Genes: YNL106C [Komagataella_pastoris@Seq_1625] or YNL106C [Komagataella_pastoris@Seq_3047]
   Evidence: PMID 22345606

155. PI 4,5-P2 phosphatase (1-16:1, 2-18:1), cytoplasm, EC 3.1.3.-, 3.1.3.36
   H2O + 1-phosphatidyl-1D-myo-inositol 4,5-bisphosphate (1-16:1, 2-18:1) -> phosphate + 1-phosphatidyl-1D-myo-inositol 4-phosphate (1-16:1, 2-18:1)  (cytoplasm)
   Genes: YNL106C [Komagataella_pastoris@Seq_1625] or YNL106C [Komagataella_pastoris@Seq_3047]
   Evidence: PMID 22345606

156. PI 4-P phosphatase (1-16:1, 2-18:1), cytoplasm, EC 3.1.3.-, 3.1.3.36
   H2O + 1-phosphatidyl-1D-myo-inositol 4-phosphate (1-16:1, 2-18:1) -> phosphate + 1-phosphatidyl-1D-myo-inositol (1-16:1, 2-18:1)  (cytoplasm)
   Genes: YNL106C [Komagataella_pastoris@Seq_1625] or YNL106C [Komagataella_pastoris@Seq_3047]
   Evidence: PMID 22345606

157. PI 4,5-P2 phosphatase (1-18:0, 2-18:1), cytoplasm, EC 3.1.3.-, 3.1.3.36
   H2O + 1-phosphatidyl-1D-myo-inositol 4,5-bisphosphate (1-18:0, 2-18:1) -> phosphate + 1-phosphatidyl-1D-myo-inositol 4-phosphate (1-18:0, 2-18:1)  (cytoplasm)
   Genes: YNL106C [Komagataella_pastoris@Seq_1625] or YNL106C [Komagataella_pastoris@Seq_3047]
   Evidence: PMID 22345606

158. PI 4-P phosphatase (1-18:0, 2-18:1), cytoplasm, EC 3.1.3.-, 3.1.3.36
   H2O + 1-phosphatidyl-1D-myo-inositol 4-phosphate (1-18:0, 2-18:1) -> phosphate + 1-phosphatidyl-1D-myo-inositol (1-18:0, 2-18:1)  (cytoplasm)
   Genes: YNL106C [Komagataella_pastoris@Seq_1625] or YNL106C [Komagataella_pastoris@Seq_3047]
   Evidence: PMID 22345606

159. PI 4,5-P2 phosphatase (1-18:1, 2-18:1), cytoplasm, EC 3.1.3.-, 3.1.3.36
   H2O + 1-phosphatidyl-1D-myo-inositol 4,5-bisphosphate (1-18:1, 2-18:1) -> phosphate + 1-phosphatidyl-1D-myo-inositol 4-phosphate (1-18:1, 2-18:1)  (cytoplasm)
   Genes: YNL106C [Komagataella_pastoris@Seq_1625] or YNL106C [Komagataella_pastoris@Seq_3047]
   Evidence: PMID 22345606

160. PI 4-P phosphatase (1-18:1, 2-18:1), cytoplasm, EC 3.1.3.-, 3.1.3.36
   H2O + 1-phosphatidyl-1D-myo-inositol 4-phosphate (1-18:1, 2-18:1) -> phosphate + 1-phosphatidyl-1D-myo-inositol (1-18:1, 2-18:1)  (cytoplasm)
   Genes: YNL106C [Komagataella_pastoris@Seq_1625] or YNL106C [Komagataella_pastoris@Seq_3047]
   Evidence: PMID 22345606

161. PI 4,5-P2 phosphatase (1-16:0, 2-16:1), ER membrane, EC 3.1.3.36
   H2O + 1-phosphatidyl-1D-myo-inositol 4,5-bisphosphate (1-16:0, 2-16:1) -> phosphate + 1-phosphatidyl-1D-myo-inositol 4-phosphate (1-16:0, 2-16:1)  (endoplasmic reticulum membrane)
   Genes: YOL065C [Komagataella_pastoris@Seq_4719]
   Evidence: PMID 22345606

162. PI 4-P phosphatase (1-16:0, 2-16:1), ER membrane, EC 3.1.3.-
   H2O + 1-phosphatidyl-1D-myo-inositol 4-phosphate (1-16:0, 2-16:1) -> phosphate + 1-phosphatidyl-1D-myo-inositol (1-16:0, 2-16:1)  (endoplasmic reticulum membrane)
   Genes: YKL212W [Komagataella_pastoris@Seq_1204]
   Evidence: PMID 22345606

163. PI 4,5-P2 phosphatase (1-16:1, 2-16:1), ER membrane, EC 3.1.3.36
   H2O + 1-phosphatidyl-1D-myo-inositol 4,5-bisphosphate (1-16:1, 2-16:1) -> phosphate + 1-phosphatidyl-1D-myo-inositol 4-phosphate (1-16:1, 2-16:1)  (endoplasmic reticulum membrane)
   Genes: YOL065C [Komagataella_pastoris@Seq_4719]
   Evidence: PMID 22345606

164. PI 4-P phosphatase (1-16:1, 2-16:1), ER membrane, EC 3.1.3.-
   H2O + 1-phosphatidyl-1D-myo-inositol 4-phosphate (1-16:1, 2-16:1) -> phosphate + 1-phosphatidyl-1D-myo-inositol (1-16:1, 2-16:1)  (endoplasmic reticulum membrane)
   Genes: YKL212W [Komagataella_pastoris@Seq_1204]
   Evidence: PMID 22345606

165. PI 4,5-P2 phosphatase (1-18:0, 2-16:1), ER membrane, EC 3.1.3.36
   H2O + 1-phosphatidyl-1D-myo-inositol 4,5-bisphosphate (1-18:0, 2-16:1) -> phosphate + 1-phosphatidyl-1D-myo-inositol 4-phosphate (1-18:0, 2-16:1)  (endoplasmic reticulum membrane)
   Genes: YOL065C [Komagataella_pastoris@Seq_4719]
   Evidence: PMID 22345606

166. PI 4-P phosphatase (1-18:0, 2-16:1), ER membrane, EC 3.1.3.-
   H2O + 1-phosphatidyl-1D-myo-inositol 4-phosphate (1-18:0, 2-16:1) -> phosphate + 1-phosphatidyl-1D-myo-inositol (1-18:0, 2-16:1)  (endoplasmic reticulum membrane)
   Genes: YKL212W [Komagataella_pastoris@Seq_1204]
   Evidence: PMID 22345606

167. PI 4,5-P2 phosphatase (1-18:1, 2-16:1), ER membrane, EC 3.1.3.36
   H2O + 1-phosphatidyl-1D-myo-inositol 4,5-bisphosphate (1-18:1, 2-16:1) -> phosphate + 1-phosphatidyl-1D-myo-inositol 4-phosphate (1-18:1, 2-16:1)  (endoplasmic reticulum membrane)
   Genes: YOL065C [Komagataella_pastoris@Seq_4719]
   Evidence: PMID 22345606

168. PI 4-P phosphatase (1-18:1, 2-16:1), ER membrane, EC 3.1.3.-
   H2O + 1-phosphatidyl-1D-myo-inositol 4-phosphate (1-18:1, 2-16:1) -> phosphate + 1-phosphatidyl-1D-myo-inositol (1-18:1, 2-16:1)  (endoplasmic reticulum membrane)
   Genes: YKL212W [Komagataella_pastoris@Seq_1204]
   Evidence: PMID 22345606

169. PI 4,5-P2 phosphatase (1-16:0, 2-18:1), ER membrane, EC 3.1.3.36
   H2O + 1-phosphatidyl-1D-myo-inositol 4,5-bisphosphate (1-16:0, 2-18:1) -> phosphate + 1-phosphatidyl-1D-myo-inositol 4-phosphate (1-16:0, 2-18:1)  (endoplasmic reticulum membrane)
   Genes: YOL065C [Komagataella_pastoris@Seq_4719]
   Evidence: PMID 22345606

170. PI 4-P phosphatase (1-16:0, 2-18:1), ER membrane, EC 3.1.3.-
   H2O + 1-phosphatidyl-1D-myo-inositol 4-phosphate (1-16:0, 2-18:1) -> phosphate + 1-phosphatidyl-1D-myo-inositol (1-16:0, 2-18:1)  (endoplasmic reticulum membrane)
   Genes: YKL212W [Komagataella_pastoris@Seq_1204]
   Evidence: PMID 22345606

171. PI 4,5-P2 phosphatase (1-16:1, 2-18:1), ER membrane, EC 3.1.3.36
   H2O + 1-phosphatidyl-1D-myo-inositol 4,5-bisphosphate (1-16:1, 2-18:1) -> phosphate + 1-phosphatidyl-1D-myo-inositol 4-phosphate (1-16:1, 2-18:1)  (endoplasmic reticulum membrane)
   Genes: YOL065C [Komagataella_pastoris@Seq_4719]
   Evidence: PMID 22345606

172. PI 4-P phosphatase (1-16:1, 2-18:1), ER membrane, EC 3.1.3.-
   H2O + 1-phosphatidyl-1D-myo-inositol 4-phosphate (1-16:1, 2-18:1) -> phosphate + 1-phosphatidyl-1D-myo-inositol (1-16:1, 2-18:1)  (endoplasmic reticulum membrane)
   Genes: YKL212W [Komagataella_pastoris@Seq_1204]
   Evidence: PMID 22345606

173. PI 4,5-P2 phosphatase (1-18:0, 2-18:1), ER membrane, EC 3.1.3.36
   H2O + 1-phosphatidyl-1D-myo-inositol 4,5-bisphosphate (1-18:0, 2-18:1) -> phosphate + 1-phosphatidyl-1D-myo-inositol 4-phosphate (1-18:0, 2-18:1)  (endoplasmic reticulum membrane)
   Genes: YOL065C [Komagataella_pastoris@Seq_4719]
   Evidence: PMID 22345606

174. PI 4-P phosphatase (1-18:0, 2-18:1), ER membrane, EC 3.1.3.-
   H2O + 1-phosphatidyl-1D-myo-inositol 4-phosphate (1-18:0, 2-18:1) -> phosphate + 1-phosphatidyl-1D-myo-inositol (1-18:0, 2-18:1)  (endoplasmic reticulum membrane)
   Genes: YKL212W [Komagataella_pastoris@Seq_1204]
   Evidence: PMID 22345606

175. PI 4,5-P2 phosphatase (1-18:1, 2-18:1), ER membrane, EC 3.1.3.36
   H2O + 1-phosphatidyl-1D-myo-inositol 4,5-bisphosphate (1-18:1, 2-18:1) -> phosphate + 1-phosphatidyl-1D-myo-inositol 4-phosphate (1-18:1, 2-18:1)  (endoplasmic reticulum membrane)
   Genes: YOL065C [Komagataella_pastoris@Seq_4719]
   Evidence: PMID 22345606

176. PI 4-P phosphatase (1-18:1, 2-18:1), ER membrane, EC 3.1.3.-
   H2O + 1-phosphatidyl-1D-myo-inositol 4-phosphate (1-18:1, 2-18:1) -> phosphate + 1-phosphatidyl-1D-myo-inositol (1-18:1, 2-18:1)  (endoplasmic reticulum membrane)
   Genes: YKL212W [Komagataella_pastoris@Seq_1204]
   Evidence: PMID 22345606

Subsystem: Inositol phosphate metabolism